Cardiolipin Biosynthesis CL(20:2(11Z,14Z)/16:0/16:0/20:3(11Z,14Z,17Z)) (SMP0220632, PW222325)

Organism: Homo sapiens
Category: Metabolite Pathway / Metabolic

Summary:
Cardiolipin (CL) is an important component of the inner mitochondrial membrane where it constitutes about 20% of the total lipid composition. It is essential for the optimal function of numerous enzymes that are involved in mitochondrial energy metabolism (Wikipedia). Cardiolipin biosynthesis occurs mainly in the mitochondria, but there also exists an alternative synthesis route for CDP-diacylglycerol that takes place in the endoplasmic reticulum. This second route may supplement this pathway. All membrane-localized enzymes are coloured dark green in the image. First, dihydroxyacetone phosphate (or glycerone phosphate) from glycolysis is used by the cytosolic enzyme glycerol-3-phosphate dehydrogenase [NAD(+)] to synthesize sn-glycerol 3-phosphate. Second, the mitochondrial outer membrane enzyme glycerol-3-phosphate acyltransferase esterifies an acyl-group to the sn-1 position of sn-glycerol 3-phosphate to form 1-acyl-sn-glycerol 3-phosphate (lysophosphatidic acid or LPA). Third, the enzyme 1-acyl-sn-glycerol-3-phosphate acyltransferase converts LPA into phosphatidic acid (PA or 1,2-diacyl-sn-glycerol 3-phosphate) by esterifying an acyl-group to the sn-2 position of the glycerol backbone. PA is then transferred to the inner mitochondrial membrane to continue cardiolipin synthesis. Fourth, magnesium-dependent phosphatidate cytidylyltransferase catalyzes the conversion of PA into CDP-diacylglycerol. Fifth, CDP-diacylglycerol--glycerol-3-phosphate 3-phosphatidyltransferase synthesizes phosphatidylglycerophosphate (PGP). Sixth, phosphatidylglycerophosphatase and protein-tyrosine phosphatase dephosphorylates PGP to form phosphatidylglycerol (PG). Last, cardiolipin synthase catalyzes the synthesis of cardiolipin by transferring a phosphatidyl group from a second CDP-diacylglycerol to PG. It requires a divalent metal cation cofactor.

Reactions among these elements:
1. Dihydroxyacetone phosphate + NADH => Glycerol 3-phosphate + NAD; enzyme: Glycerol-3-phosphate dehydrogenase [NAD(+)], cytoplasmic (GPD1)
2. Eicosadienoyl-CoA + Glycerol 3-phosphate => Coenzyme A + LysoPA(20:2(11Z,14Z)/0:0); enzyme: Glycerol-3-phosphate acyltransferase (GPAM)

Proteins:
Glycerol-3-phosphate dehydrogenase [NAD(+)], cytoplasmic (GPD1, P21695); 1-Acyl-sn-glycerol-3-phosphate acyltransferase epsilon (AGPAT5, Q9NUQ2); Phosphatidate cytidylyltransferase 2 (CDS2, O95674); CDP-diacylglycerol--glycerol-3-phosphate 3-phosphatidyltransferase, mitochondrial (PGS1, Q32NB8); Phosphatidylglycerophosphatase and protein-tyrosine phosphatase 1 (PTPMT1, Q8WUK0); Cardiolipin synthase (CRLS1, Q9UJA2); Glycerol-3-phosphate acyltransferase

Genes in the diagram:
GPAM

Metabolites:
Coenzyme A; Cytidine monophosphate; Cytidine triphosphate; Dihydroxyacetone phosphate; Eicosadienoyl-CoA; Glycerol 3-phosphate; Hydrogen Ion; LysoPA(20:2(11Z,14Z)/0:0); NAD; NADH; PA(20:2(11Z,14Z)/16:0); PG(16:0/16:0); Phosphate; Pyrophosphate; Water

References:
PMID 16678169, PMID 21173190, PMID 22409430, PMID 18238778, PMID 16460752, PMID 24549054, PMID 7772607, PMID 14702039, PMID 17974005